Generic genome-scale metabolic model of Homo sapiens (QuantitativeBiology/ai-hackathon-humangem): Transport reactions (part 4 of 23)
Organism: Homo sapiens
4018 reactions and 538 genes.

429. transport of glycine and tyrosine (cytosol to extracellular) (MAR05464)
   glycine [cytosol] + tyrosine [extracellular] <-> glycine [extracellular] + tyrosine [cytosol]
   Genes: SLC7A5
   Evidence: PMID 14770309, 14770310

430. transport of glycine and leucine (cytosol to extracellular) (MAR05466)
   glycine [cytosol] + leucine [extracellular] <-> glycine [extracellular] + leucine [cytosol]
   Genes: SLC7A5
   Evidence: PMID 14770309, 14770310

431. transport of glycine and valine (cytosol to extracellular) (MAR05469)
   glycine [cytosol] + valine [extracellular] <-> glycine [extracellular] + valine [cytosol]
   Genes: SLC7A5
   Evidence: PMID 14770309, 14770310

432. transport of glycine and threonine (cytosol to extracellular) (MAR05470)
   glycine [cytosol] + threonine [extracellular] <-> glycine [extracellular] + threonine [cytosol]
   Genes: SLC7A5 or SLC7A10 or SLC3A2
   Evidence: PMID 14770309, 14770310

433. transport of glycine and homoserine (cytosol to extracellular) (MAR05471)
   glycine [cytosol] + homoserine [extracellular] <-> glycine [extracellular] + homoserine [cytosol]
   Genes: SLC7A5
   Evidence: PMID 14770309, 14770310

434. transport of glycine and isoleucine (cytosol to extracellular) (MAR05472)
   glycine [cytosol] + isoleucine [extracellular] <-> glycine [extracellular] + isoleucine [cytosol]
   Genes: SLC7A5
   Evidence: PMID 14770309, 14770310

435. transport of glutamine and glycine (cytosol to extracellular) (MAR05588)
   glutamine [cytosol] + glycine [extracellular] + Na+ [extracellular] -> glutamine [extracellular] + glycine [cytosol] + Na+ [cytosol]
   Genes: SLC7A6
   Evidence: PMID 14770309, 14770310

436. transport of glutamine and leucine (cytosol to extracellular) (MAR05493)
   glutamine [cytosol] + leucine [extracellular] <-> glutamine [extracellular] + leucine [cytosol]
   Genes: SLC7A5
   Evidence: PMID 14770309, 14770310

437. transport of glutamine and proline (cytosol to extracellular) (MAR05494)
   glutamine [cytosol] + proline [extracellular] <-> glutamine [extracellular] + proline [cytosol]
   Genes: SLC7A5
   Evidence: PMID 14770309, 14770310

438. transport of glutamine and valine (cytosol to extracellular) (MAR05496)
   glutamine [cytosol] + valine [extracellular] <-> glutamine [extracellular] + valine [cytosol]
   Genes: SLC7A5
   Evidence: PMID 14770309, 14770310

439. transport of glutamine and threonine (cytosol to extracellular) (MAR05497)
   glutamine [cytosol] + threonine [extracellular] <-> glutamine [extracellular] + threonine [cytosol]
   Genes: SLC7A5 or SLC7A10 or SLC3A2
   Evidence: PMID 14770309, 14770310

440. transport of glutamine and homoserine (cytosol to extracellular) (MAR05498)
   glutamine [cytosol] + homoserine [extracellular] <-> glutamine [extracellular] + homoserine [cytosol]
   Genes: SLC7A5
   Evidence: PMID 14770309, 14770310

441. transport of glutamine and isoleucine (cytosol to extracellular) (MAR05499)
   glutamine [cytosol] + isoleucine [extracellular] <-> glutamine [extracellular] + isoleucine [cytosol]
   Genes: SLC7A5
   Evidence: PMID 14770309, 14770310

442. transport of glutamine and glycine (cytosol to extracellular) (MAR05617)
   glutamine [extracellular] + glycine [cytosol] + Na+ [extracellular] -> glutamine [cytosol] + glycine [extracellular] + Na+ [cytosol]
   Genes: SLC7A5
   Evidence: PMID 14770309, 14770310

443. transport of glutamine and serine (cytosol to extracellular) (MAR05634)
   glutamine [cytosol] + Na+ [extracellular] + serine [extracellular] -> glutamine [extracellular] + Na+ [cytosol] + serine [cytosol]
   Genes: SLC1A5
   Evidence: PMID 14770309, 14770310

444. transport of glutamine and serine (cytosol to extracellular) (MAR05619)
   glutamine [extracellular] + Na+ [extracellular] + serine [cytosol] -> glutamine [cytosol] + Na+ [cytosol] + serine [extracellular]
   Genes: SLC7A6 or SLC1A5
   Evidence: PMID 14770309, 14770310

445. transport of glutamine and methionine (cytosol to extracellular) (MAR05649)
   glutamine [cytosol] + methionine [extracellular] + Na+ [extracellular] -> glutamine [extracellular] + methionine [cytosol] + Na+ [cytosol]
   Genes: SLC7A5
   Evidence: PMID 14770309, 14770310

446. transport of glutamine and methionine (cytosol to extracellular) (MAR05620)
   glutamine [extracellular] + methionine [cytosol] + Na+ [extracellular] -> glutamine [cytosol] + methionine [extracellular] + Na+ [cytosol]
   Genes: SLC7A6 or SLC7A5
   Evidence: PMID 14770309, 14770310

447. transport of glutamine and tryptophan (cytosol to extracellular) (MAR05664)
   glutamine [cytosol] + Na+ [extracellular] + tryptophan [extracellular] -> glutamine [extracellular] + Na+ [cytosol] + tryptophan [cytosol]
   Genes: SLC7A6 or SLC7A5
   Evidence: PMID 14770309, 14770310

448. transport of glutamine and tryptophan (cytosol to extracellular) (MAR05621)
   glutamine [extracellular] + Na+ [extracellular] + tryptophan [cytosol] -> glutamine [cytosol] + Na+ [cytosol] + tryptophan [extracellular]
   Genes: SLC7A6 or SLC7A5
   Evidence: PMID 14770309, 14770310

449. transport of glutamine and phenylalanine (cytosol to extracellular) (MAR05679)
   glutamine [cytosol] + Na+ [extracellular] + phenylalanine [extracellular] -> glutamine [extracellular] + Na+ [cytosol] + phenylalanine [cytosol]
   Genes: SLC7A6
   Evidence: PMID 14770309, 14770310

450. transport of glutamine and phenylalanine (cytosol to extracellular) (MAR05622)
   glutamine [extracellular] + Na+ [extracellular] + phenylalanine [cytosol] -> glutamine [cytosol] + Na+ [cytosol] + phenylalanine [extracellular]
   Genes: SLC7A5
   Evidence: PMID 14770309, 14770310

451. transport of glutamine and tyrosine (cytosol to extracellular) (MAR05694)
   glutamine [cytosol] + Na+ [extracellular] + tyrosine [extracellular] -> glutamine [extracellular] + Na+ [cytosol] + tyrosine [cytosol]
   Genes: SLC7A6
   Evidence: PMID 14770309, 14770310

452. transport of glutamine and tyrosine (cytosol to extracellular) (MAR05623)
   glutamine [extracellular] + Na+ [extracellular] + tyrosine [cytosol] -> glutamine [cytosol] + Na+ [cytosol] + tyrosine [extracellular]
   Genes: SLC7A6 or SLC7A5
   Evidence: PMID 14770309, 14770310

453. transport of glutamine and leucine (cytosol to extracellular) (MAR05724)
   glutamine [cytosol] + leucine [extracellular] + Na+ [extracellular] -> glutamine [extracellular] + leucine [cytosol] + Na+ [cytosol]
   Genes: SLC7A6
   Evidence: PMID 14770309, 14770310

454. transport of glutamine and leucine (cytosol to extracellular) (MAR05625)
   glutamine [extracellular] + leucine [cytosol] + Na+ [extracellular] -> glutamine [cytosol] + leucine [extracellular] + Na+ [cytosol]
   Genes: SLC7A6 or SLC7A5
   Evidence: PMID 14770309, 14770310

455. transport of glutamine and proline (cytosol to extracellular) (MAR05739)
   glutamine [cytosol] + Na+ [extracellular] + proline [extracellular] -> glutamine [extracellular] + Na+ [cytosol] + proline [cytosol]
   Genes: SLC7A6
   Evidence: PMID 14770309, 14770310

456. transport of glutamine and proline (cytosol to extracellular) (MAR05626)
   glutamine [extracellular] + Na+ [extracellular] + proline [cytosol] -> glutamine [cytosol] + Na+ [cytosol] + proline [extracellular]
   Genes: SLC7A6 or SLC7A5
   Evidence: PMID 14770309, 14770310

457. transport of glutamine and threonine (cytosol to extracellular) (MAR05784)
   glutamine [cytosol] + Na+ [extracellular] + threonine [extracellular] -> glutamine [extracellular] + Na+ [cytosol] + threonine [cytosol]
   Genes: SLC7A6 or SLC1A5
   Evidence: PMID 14770309, 14770310

458. transport of glutamine and valine (cytosol to extracellular) (MAR05628)
   glutamine [extracellular] + Na+ [extracellular] + valine [cytosol] -> glutamine [cytosol] + Na+ [cytosol] + valine [extracellular]
   Genes: SLC7A6 or SLC7A5
   Evidence: PMID 14770309, 14770310

459. transport of glutamine and isoleucine (cytosol to extracellular) (MAR05814)
   glutamine [cytosol] + isoleucine [extracellular] + Na+ [extracellular] -> glutamine [extracellular] + isoleucine [cytosol] + Na+ [cytosol]
   Genes: SLC7A6
   Evidence: PMID 14770309, 14770310

460. transport of glutamine and threonine (cytosol to extracellular) (MAR05629)
   glutamine [extracellular] + Na+ [extracellular] + threonine [cytosol] -> glutamine [cytosol] + Na+ [cytosol] + threonine [extracellular]
   Genes: SLC7A6 or SLC1A5
   Evidence: PMID 14770309, 14770310

461. transport of glutamine and lysine (cytosol to extracellular) (MAR05909)
   glutamine [cytosol] + lysine [extracellular] -> glutamine [extracellular] + lysine [cytosol]
   Genes: SLC7A9 and SLC7A6 and SLC3A1
   Evidence: PMID 14770309, 14770310

462. transport of glutamine and homoserine (cytosol to extracellular) (MAR05630)
   glutamine [extracellular] + homoserine [cytosol] + Na+ [extracellular] -> glutamine [cytosol] + homoserine [extracellular] + Na+ [cytosol]
   Genes: SLC7A6
   Evidence: PMID 14770309, 14770310

463. transport of glutamine and ornithine (cytosol to extracellular) (MAR05941)
   glutamine [cytosol] + ornithine [extracellular] -> glutamine [extracellular] + ornithine [cytosol]
   Genes: SLC7A9 and SLC7A6 and SLC3A1
   Evidence: PMID 14770309, 14770310

464. transport of glutamine and isoleucine (cytosol to extracellular) (MAR05631)
   glutamine [extracellular] + isoleucine [cytosol] + Na+ [extracellular] -> glutamine [cytosol] + isoleucine [extracellular] + Na+ [cytosol]
   Genes: SLC7A6 or SLC7A5
   Evidence: PMID 14770309, 14770310

465. transport of glutamine and histidine (cytosol to extracellular) (MAR05957)
   glutamine [cytosol] + histidine [extracellular] -> glutamine [extracellular] + histidine [cytosol]
   Genes: SLC7A9 and SLC7A6 and SLC3A1
   Evidence: PMID 14770309, 14770310

466. transport of glutamine and lysine (cytosol to extracellular) (MAR05837)
   glutamine [extracellular] + lysine [cytosol] + Na+ [extracellular] -> glutamine [cytosol] + lysine [extracellular] + Na+ [cytosol]
   Genes: SLC7A6
   Evidence: PMID 14770309, 14770310

467. transport of glutamine (cytosol to extracellular) (MAR06380)
   glutamine [extracellular] + H+ [cytosol] + Na+ [extracellular] <-> glutamine [cytosol] + H+ [extracellular] + Na+ [cytosol]
   Genes: SLC38A5 or SLC38A3
   Evidence: PMID 12845534

468. transport of D-alanine and glutamine (cytosol to extracellular) (MAR07643)
   D-alanine [cytosol] + glutamine [extracellular] <-> D-alanine [extracellular] + glutamine [cytosol]
   Genes: SLC7A10 and SLC3A2

469. transport of D-alanine and glycine (cytosol to extracellular) (MAR07644)
   D-alanine [cytosol] + glycine [extracellular] <-> D-alanine [extracellular] + glycine [cytosol]
   Genes: SLC7A10 and SLC3A2

470. transport of D-alanine (cytosol to extracellular) (MAR07645)
   D-alanine [extracellular] + H+ [extracellular] -> D-alanine [cytosol] + H+ [cytosol]
   Genes: SLC36A1

471. transport of D-alanine (cytosol to peroxisome) (MAR07646)
   D-alanine [cytosol] -> D-alanine [peroxisome]
   Genes: SLC36A1

472. transport of D-alanine (cytosol to lysosome) (MAR08688)
   D-alanine [cytosol] + H+ [cytosol] <-> D-alanine [lysosome] + H+ [lysosome]
   Genes: SLC36A1

473. transport of D-alanine (cytosol to extracellular) (MAR09190)
   D-alanine [extracellular] -> D-alanine [cytosol]
   Genes: SLC7A10 and SLC3A2

474. transport of glycine and serine (cytosol to extracellular) (MAR05632)
   glycine [cytosol] + Na+ [extracellular] + serine [extracellular] -> glycine [extracellular] + Na+ [cytosol] + serine [cytosol]
   Genes: SLC7A6 or SLC7A5
   Evidence: PMID 14770309, 14770310

475. transport of glycine and serine (cytosol to extracellular) (MAR05589)
   glycine [extracellular] + Na+ [extracellular] + serine [cytosol] -> glycine [cytosol] + Na+ [cytosol] + serine [extracellular]
   Genes: SLC7A6 or SLC7A5
   Evidence: PMID 14770309, 14770310

476. transport of glycine and methionine (cytosol to extracellular) (MAR05647)
   glycine [cytosol] + methionine [extracellular] + Na+ [extracellular] -> glycine [extracellular] + methionine [cytosol] + Na+ [cytosol]
   Genes: SLC7A6 or SLC7A5
   Evidence: PMID 14770309, 14770310

477. transport of glycine and methionine (cytosol to extracellular) (MAR05590)
   glycine [extracellular] + methionine [cytosol] + Na+ [extracellular] -> glycine [cytosol] + methionine [extracellular] + Na+ [cytosol]
   Genes: SLC7A6 or SLC7A5
   Evidence: PMID 14770309, 14770310

478. transport of glycine and tryptophan (cytosol to extracellular) (MAR05662)
   glycine [cytosol] + Na+ [extracellular] + tryptophan [extracellular] -> glycine [extracellular] + Na+ [cytosol] + tryptophan [cytosol]
   Genes: SLC7A6 or SLC7A5
   Evidence: PMID 14770309, 14770310

479. transport of glycine and tryptophan (cytosol to extracellular) (MAR05591)
   glycine [extracellular] + Na+ [extracellular] + tryptophan [cytosol] -> glycine [cytosol] + Na+ [cytosol] + tryptophan [extracellular]
   Genes: SLC7A6 or SLC7A5
   Evidence: PMID 14770309, 14770310

480. transport of glycine and phenylalanine (cytosol to extracellular) (MAR05677)
   glycine [cytosol] + Na+ [extracellular] + phenylalanine [extracellular] -> glycine [extracellular] + Na+ [cytosol] + phenylalanine [cytosol]
   Evidence: PMID 14770309, 14770310

481. transport of glycine and phenylalanine (cytosol to extracellular) (MAR05592)
   glycine [extracellular] + Na+ [extracellular] + phenylalanine [cytosol] -> glycine [cytosol] + Na+ [cytosol] + phenylalanine [extracellular]
   Genes: SLC7A6 or SLC7A5
   Evidence: PMID 14770309, 14770310

482. transport of glycine and tyrosine (cytosol to extracellular) (MAR05692)
   glycine [cytosol] + Na+ [extracellular] + tyrosine [extracellular] -> glycine [extracellular] + Na+ [cytosol] + tyrosine [cytosol]
   Evidence: PMID 14770309, 14770310

483. transport of glycine and tyrosine (cytosol to extracellular) (MAR05593)
   glycine [extracellular] + Na+ [extracellular] + tyrosine [cytosol] -> glycine [cytosol] + Na+ [cytosol] + tyrosine [extracellular]
   Genes: SLC7A5
   Evidence: PMID 14770309, 14770310

484. transport of glycine and leucine (cytosol to extracellular) (MAR05722)
   glycine [cytosol] + leucine [extracellular] + Na+ [extracellular] -> glycine [extracellular] + leucine [cytosol] + Na+ [cytosol]
   Genes: SLC7A6
   Evidence: PMID 14770309, 14770310

485. transport of glycine and leucine (cytosol to extracellular) (MAR05595)
   glycine [extracellular] + leucine [cytosol] + Na+ [extracellular] -> glycine [cytosol] + leucine [extracellular] + Na+ [cytosol]
   Genes: SLC7A6 or SLC7A5
   Evidence: PMID 14770309, 14770310

486. transport of glycine and proline (cytosol to extracellular) (MAR05737)
   glycine [cytosol] + Na+ [extracellular] + proline [extracellular] -> glycine [extracellular] + Na+ [cytosol] + proline [cytosol]
   Evidence: PMID 14770309, 14770310

487. transport of glycine and proline (cytosol to extracellular) (MAR05596)
   glycine [extracellular] + Na+ [extracellular] + proline [cytosol] -> glycine [cytosol] + Na+ [cytosol] + proline [extracellular]
   Genes: SLC7A6 or SLC7A5
   Evidence: PMID 14770309, 14770310

488. transport of glycine and valine (cytosol to extracellular) (MAR05767)
   glycine [cytosol] + Na+ [extracellular] + valine [extracellular] -> glycine [extracellular] + Na+ [cytosol] + valine [cytosol]
   Genes: SLC7A6
   Evidence: PMID 14770309, 14770310

489. transport of glycine and valine (cytosol to extracellular) (MAR05598)
   glycine [extracellular] + Na+ [extracellular] + valine [cytosol] -> glycine [cytosol] + Na+ [cytosol] + valine [extracellular]
   Genes: SLC7A6 or SLC7A5
   Evidence: PMID 14770309, 14770310

490. transport of glycine and threonine (cytosol to extracellular) (MAR05782)
   glycine [cytosol] + Na+ [extracellular] + threonine [extracellular] -> glycine [extracellular] + Na+ [cytosol] + threonine [cytosol]
   Genes: SLC7A6
   Evidence: PMID 14770309, 14770310

491. transport of glycine and threonine (cytosol to extracellular) (MAR05599)
   glycine [extracellular] + Na+ [extracellular] + threonine [cytosol] -> glycine [cytosol] + Na+ [cytosol] + threonine [extracellular]
   Evidence: PMID 14770309, 14770310

492. transport of glycine and homoserine (cytosol to extracellular) (MAR05797)
   glycine [cytosol] + homoserine [extracellular] + Na+ [extracellular] -> glycine [extracellular] + homoserine [cytosol] + Na+ [cytosol]
   Evidence: PMID 14770309, 14770310

493. transport of glycine and homoserine (cytosol to extracellular) (MAR05600)
   glycine [extracellular] + homoserine [cytosol] + Na+ [extracellular] -> glycine [cytosol] + homoserine [extracellular] + Na+ [cytosol]
   Genes: SLC7A5
   Evidence: PMID 14770309, 14770310

494. transport of glycine and isoleucine (cytosol to extracellular) (MAR05812)
   glycine [cytosol] + isoleucine [extracellular] + Na+ [extracellular] -> glycine [extracellular] + isoleucine [cytosol] + Na+ [cytosol]
   Genes: SLC7A6
   Evidence: PMID 14770309, 14770310

495. transport of glycine and isoleucine (cytosol to extracellular) (MAR05601)
   glycine [extracellular] + isoleucine [cytosol] + Na+ [extracellular] -> glycine [cytosol] + isoleucine [extracellular] + Na+ [cytosol]
   Genes: SLC7A6 or SLC7A5
   Evidence: PMID 14770309, 14770310

496. transport of glycine and ornithine (cytosol to extracellular) (MAR05939)
   glycine [cytosol] + ornithine [extracellular] -> glycine [extracellular] + ornithine [cytosol]
   Genes: SLC7A9 and SLC7A6 and SLC3A1
   Evidence: PMID 14770309, 14770310

497. transport of glycine and ornithine (cytosol to extracellular) (MAR05829)
   glycine [extracellular] + Na+ [extracellular] + ornithine [cytosol] -> glycine [cytosol] + Na+ [cytosol] + ornithine [extracellular]
   Genes: SLC7A6
   Evidence: PMID 14770309, 14770310

498. transport of glycine and histidine (cytosol to extracellular) (MAR05955)
   glycine [cytosol] + histidine [extracellular] -> glycine [extracellular] + histidine [cytosol]
   Genes: SLC7A9 and SLC7A6 and SLC3A1
   Evidence: PMID 14770309, 14770310

499. transport of glycine and histidine (cytosol to extracellular) (MAR05830)
   glycine [extracellular] + histidine [cytosol] + Na+ [extracellular] -> glycine [cytosol] + histidine [extracellular] + Na+ [cytosol]
   Genes: SLC7A6
   Evidence: PMID 14770309, 14770310

500. transport of glycine (cytosol to extracellular) (MAR07737)
   ATP [cytosol] + 3 glycine [cytosol] + H2O [cytosol] -> ADP [cytosol] + 3 glycine [extracellular] + H+ [cytosol] + Pi [cytosol]
   Genes: SLC32A1

501. transport of glycine (cytosol to extracellular) (MAR06371)
   glycine [extracellular] + H+ [extracellular] -> glycine [cytosol] + H+ [cytosol]
   Genes: SLC36A1 or SLC36A3 or SLC36A2
   Evidence: PMID 12748860

502. transport of D-serine and glycine (cytosol to extracellular) (MAR08734)
   D-serine [cytosol] + glycine [extracellular] <-> D-serine [extracellular] + glycine [cytosol]
   Genes: SLC7A10 and SLC3A2

503. transport of D-serine and glutamine (cytosol to extracellular) (MAR08733)
   D-serine [cytosol] + glutamine [extracellular] <-> D-serine [extracellular] + glutamine [cytosol]
   Genes: SLC7A10 and SLC3A2

504. transport of D-serine (cytosol to extracellular) (MAR09191)
   D-serine [extracellular] -> D-serine [cytosol]
   Genes: SLC7A10 and SLC3A2

505. transport of glycine (cytosol to extracellular) (MAR09606)
   glycine [extracellular] + H+ [cytosol] + Na+ [extracellular] -> glycine [cytosol] + H+ [extracellular] + Na+ [cytosol]
   Genes: SLC38A5

506. transport of chloride and glycine (cytosol to extracellular) (MAR09616)
   chloride [extracellular] + glycine [extracellular] + Na+ [extracellular] -> chloride [cytosol] + glycine [cytosol] + Na+ [cytosol]
   Genes: SLC6A5 or SLC6A9

507. transport of histidine and ornithine (cytosol to extracellular) (MAR05585)
   histidine [cytosol] + ornithine [extracellular] <-> histidine [extracellular] + ornithine [cytosol]
   Genes: SLC7A6 or SLC7A5
   Evidence: PMID 14770309, 14770310

508. transport of histidine and serine (cytosol to extracellular) (MAR05958)
   histidine [extracellular] + serine [cytosol] -> histidine [cytosol] + serine [extracellular]
   Genes: SLC7A9 and SLC7A6 and SLC3A1
   Evidence: PMID 14770309, 14770310

509. transport of glutamine and histidine (cytosol to extracellular) (MAR05840)
   glutamine [extracellular] + histidine [cytosol] + Na+ [extracellular] -> glutamine [cytosol] + histidine [extracellular] + Na+ [cytosol]
   Genes: SLC7A6
   Evidence: PMID 14770309, 14770310

510. transport of histidine and methionine (cytosol to extracellular) (MAR05959)
   histidine [extracellular] + methionine [cytosol] -> histidine [cytosol] + methionine [extracellular]
   Genes: SLC7A9 and SLC7A6 and SLC3A1
   Evidence: PMID 14770309, 14770310

511. transport of histidine and serine (cytosol to extracellular) (MAR05845)
   histidine [cytosol] + Na+ [extracellular] + serine [extracellular] -> histidine [extracellular] + Na+ [cytosol] + serine [cytosol]
   Genes: SLC7A6
   Evidence: PMID 14770309, 14770310

512. transport of histidine and tryptophan (cytosol to extracellular) (MAR05960)
   histidine [extracellular] + tryptophan [cytosol] -> histidine [cytosol] + tryptophan [extracellular]
   Genes: SLC7A9 and SLC7A6 and SLC3A1
   Evidence: PMID 14770309, 14770310

513. transport of histidine and methionine (cytosol to extracellular) (MAR05850)
   histidine [cytosol] + methionine [extracellular] + Na+ [extracellular] -> histidine [extracellular] + methionine [cytosol] + Na+ [cytosol]
   Genes: SLC7A6
   Evidence: PMID 14770309, 14770310

514. transport of histidine and phenylalanine (cytosol to extracellular) (MAR05961)
   histidine [extracellular] + phenylalanine [cytosol] -> histidine [cytosol] + phenylalanine [extracellular]
   Genes: SLC7A9 and SLC7A6 and SLC3A1
   Evidence: PMID 14770309, 14770310

515. transport of histidine and tryptophan (cytosol to extracellular) (MAR05855)
   histidine [cytosol] + Na+ [extracellular] + tryptophan [extracellular] -> histidine [extracellular] + Na+ [cytosol] + tryptophan [cytosol]
   Genes: SLC7A6
   Evidence: PMID 14770309, 14770310

516. transport of histidine and tyrosine (cytosol to extracellular) (MAR05962)
   histidine [extracellular] + tyrosine [cytosol] -> histidine [cytosol] + tyrosine [extracellular]
   Genes: SLC7A9 and SLC7A6 and SLC3A1
   Evidence: PMID 14770309, 14770310

517. transport of histidine and phenylalanine (cytosol to extracellular) (MAR05860)
   histidine [cytosol] + Na+ [extracellular] + phenylalanine [extracellular] -> histidine [extracellular] + Na+ [cytosol] + phenylalanine [cytosol]
   Genes: SLC7A6
   Evidence: PMID 14770309, 14770310

518. transport of histidine and leucine (cytosol to extracellular) (MAR05964)
   histidine [extracellular] + leucine [cytosol] -> histidine [cytosol] + leucine [extracellular]
   Genes: SLC7A9 and SLC7A6 and SLC3A1
   Evidence: PMID 14770309, 14770310

519. transport of histidine and tyrosine (cytosol to extracellular) (MAR05865)
   histidine [cytosol] + Na+ [extracellular] + tyrosine [extracellular] -> histidine [extracellular] + Na+ [cytosol] + tyrosine [cytosol]
   Genes: SLC7A6
   Evidence: PMID 14770309, 14770310

520. transport of histidine and proline (cytosol to extracellular) (MAR05965)
   histidine [extracellular] + proline [cytosol] -> histidine [cytosol] + proline [extracellular]
   Genes: SLC7A9 and SLC7A6 and SLC3A1
   Evidence: PMID 14770309, 14770310

521. transport of cysteine and histidine (cytosol to extracellular) (MAR05870)
   cysteine [extracellular] + histidine [cytosol] + Na+ [extracellular] -> cysteine [cytosol] + histidine [extracellular] + Na+ [cytosol]
   Genes: SLC7A6
   Evidence: PMID 14770309, 14770310

522. transport of asparagine and histidine (cytosol to extracellular) (MAR05966)
   asparagine [cytosol] + histidine [extracellular] -> asparagine [extracellular] + histidine [cytosol]
   Genes: SLC7A9 and SLC7A6 and SLC3A1
   Evidence: PMID 14770309, 14770310

523. transport of histidine and leucine (cytosol to extracellular) (MAR05875)
   histidine [cytosol] + leucine [extracellular] + Na+ [extracellular] -> histidine [extracellular] + leucine [cytosol] + Na+ [cytosol]
   Genes: SLC7A6
   Evidence: PMID 14770309, 14770310

524. transport of histidine and valine (cytosol to extracellular) (MAR05967)
   histidine [extracellular] + valine [cytosol] -> histidine [cytosol] + valine [extracellular]
   Genes: SLC7A9 and SLC7A6 and SLC3A1
   Evidence: PMID 14770309, 14770310

525. transport of histidine and proline (cytosol to extracellular) (MAR05880)
   histidine [cytosol] + Na+ [extracellular] + proline [extracellular] -> histidine [extracellular] + Na+ [cytosol] + proline [cytosol]
   Genes: SLC7A6
   Evidence: PMID 14770309, 14770310

526. transport of histidine and threonine (cytosol to extracellular) (MAR05968)
   histidine [extracellular] + threonine [cytosol] -> histidine [cytosol] + threonine [extracellular]
   Genes: SLC7A9 and SLC7A6 and SLC3A1
   Evidence: PMID 14770309, 14770310

527. transport of histidine and valine (cytosol to extracellular) (MAR05890)
   histidine [cytosol] + Na+ [extracellular] + valine [extracellular] -> histidine [extracellular] + Na+ [cytosol] + valine [cytosol]
   Genes: SLC7A6
   Evidence: PMID 14770309, 14770310

528. transport of histidine and homoserine (cytosol to extracellular) (MAR05969)
   histidine [extracellular] + homoserine [cytosol] -> histidine [cytosol] + homoserine [extracellular]
   Genes: SLC7A9 and SLC7A6 and SLC3A1
   Evidence: PMID 14770309, 14770310

529. transport of histidine and threonine (cytosol to extracellular) (MAR05895)
   histidine [cytosol] + Na+ [extracellular] + threonine [extracellular] -> histidine [extracellular] + Na+ [cytosol] + threonine [cytosol]
   Genes: SLC7A6
   Evidence: PMID 14770309, 14770310

530. transport of histidine and isoleucine (cytosol to extracellular) (MAR05970)
   histidine [extracellular] + isoleucine [cytosol] -> histidine [cytosol] + isoleucine [extracellular]
   Genes: SLC7A9 and SLC7A6 and SLC3A1
   Evidence: PMID 14770309, 14770310

531. transport of histidine and homoserine (cytosol to extracellular) (MAR05900)
   histidine [cytosol] + homoserine [extracellular] + Na+ [extracellular] -> histidine [extracellular] + homoserine [cytosol] + Na+ [cytosol]
   Genes: SLC7A6
   Evidence: PMID 14770309, 14770310

532. transport of histidine (cytosol to extracellular) (MAR06384)
   H+ [cytosol] + histidine [extracellular] + Na+ [extracellular] -> H+ [extracellular] + histidine [cytosol] + Na+ [cytosol]
   Genes: SLC38A5 or SLC38A2
   Evidence: PMID 12845534

533. transport of histidine and isoleucine (cytosol to extracellular) (MAR05905)
   histidine [cytosol] + isoleucine [extracellular] + Na+ [extracellular] -> histidine [extracellular] + isoleucine [cytosol] + Na+ [cytosol]
   Genes: SLC7A6
   Evidence: PMID 14770309, 14770310

534. Transport of L-Histidine by Y+Lat1 Or Y+Lat2 Transporters (MAR07102)
   arginine [cytosol] + histidine [extracellular] + Na+ [extracellular] -> arginine [extracellular] + histidine [cytosol] + Na+ [cytosol]
   Genes: (SLC7A6 and SLC3A2) or (SLC7A7 and SLC3A2)
   Evidence: PMID 11546643, 18195088

535. transport of arginine and chloride (cytosol to extracellular) (MAR09592)
   arginine [extracellular] + chloride [extracellular] + 2 Na+ [extracellular] -> arginine [cytosol] + chloride [cytosol] + 2 Na+ [cytosol]
   Genes: SLC6A14

536. transport of arginine (cytosol to mitochondria) (MAR06323)
   arginine [cytosol] + H+ [inner mitochondria] -> arginine [mitochondria] + H+ [mitochondria]
   Genes: SLC25A15 or SLC25A2
   Evidence: PMID 14598172, 18406340

537. Transport of Alanine by Y+Lat1 Or Y+Lat2 with Symporter of H (MAR06863)
   alanine [extracellular] + arginine [cytosol] + H+ [extracellular] -> alanine [cytosol] + arginine [extracellular] + H+ [cytosol]
   Genes: (SLC7A6 and SLC3A2) or (SLC7A7 and SLC3A2)
   Evidence: PMID 11546643, 18195088

538. Arginine Transport by B0At3 (MAR09871)
   arginine [extracellular] + chloride [extracellular] + Na+ [extracellular] -> arginine [cytosol] + chloride [cytosol] + Na+ [cytosol]
   Genes: CLTRN and SLC6A18

539. Transport of Glutamine by Y+Lat1 Or Y+Lat2 with Symporter of H (MAR06897)
   arginine [cytosol] + glutamine [extracellular] + H+ [extracellular] -> arginine [extracellular] + glutamine [cytosol] + H+ [cytosol]
   Genes: (SLC7A6 and SLC3A2) or (SLC7A7 and SLC3A2)
   Evidence: PMID 11546643, 18195088

540. Putrescine Export via Putrescine/Arginine Antiporter (MAR11804), EC 7.6.2.2
   arginine [extracellular] + putrescine [cytosol] -> arginine [cytosol] + putrescine [extracellular]
   Genes: SLC7A7 and SLC3A2

541. Transport of Histidine by Y+Lat1 Or Y+Lat2 with Symporter of H (MAR07105)
   arginine [cytosol] + H+ [extracellular] + histidine [extracellular] -> arginine [extracellular] + H+ [cytosol] + histidine [cytosol]
   Genes: (SLC7A6 and SLC3A2) or (SLC7A7 and SLC3A2)
   Evidence: PMID 11546643, 18195088

542. Transport by Y+Lat-2 into Extracellular Space (MAR11810)
   arginine [extracellular] + N1-acetylspermidine [cytosol] -> arginine [cytosol] + N1-acetylspermidine [extracellular]
   Genes: SLC7A6 and SLC3A2
   Evidence: PMID 18660501

543. Transport of Leucine by Y+Lat1 Or Y+Lat2 with Symporter of H (MAR07151)
   arginine [cytosol] + H+ [extracellular] + leucine [extracellular] -> arginine [extracellular] + H+ [cytosol] + leucine [cytosol]
   Genes: (SLC7A6 and SLC3A2) or (SLC7A7 and SLC3A2)
   Evidence: PMID 11546643, 18195088

544. Transport of L-Leucine, Mitochondrial (MAR01480), EC 1.1.1.28
   leucine [cytosol] <-> leucine [mitochondria]
   Evidence: PMID 11004451

545. transport of leucine (cytosol to extracellular) (MAR05085)
   leucine [cytosol] <-> leucine [extracellular]
   Genes: (SLC7A8 and SLC3A2) or SLC7A5 or SLC36A1 or SLC43A1 or SLC7A7 or SLC43A2
   Evidence: PMID 12930836, 16288981, 911815, 10049700, 10574970, 11389679, 11557028, 11564694, 12824232, 14574404

546. transport of leucine (cytosol to extracellular) (MAR05315)
   leucine [extracellular] + Na+ [extracellular] -> leucine [cytosol] + Na+ [cytosol]
   Genes: SLC6A15 or SLC38A1 or SLC38A2 or SLC38A4 or SLC3A2 or SLC6A19
   Evidence: PMID 12930836, 17322374

547. transport of leucine (cytosol to mitochondria) (MAR05109)
   H+ [inner mitochondria] + leucine [cytosol] -> H+ [mitochondria] + leucine [mitochondria]

548. transport of leucine and serine (cytosol to extracellular) (MAR05505)
   leucine [cytosol] + serine [extracellular] <-> leucine [extracellular] + serine [cytosol]
   Genes: SLC7A5
   Evidence: PMID 14770309, 14770310

549. transport of leucine and methionine (cytosol to extracellular) (MAR05516)
   leucine [cytosol] + methionine [extracellular] <-> leucine [extracellular] + methionine [cytosol]
   Genes: SLC7A5 and SLC3A2
   Evidence: PMID 14770309, 14770310

550. transport of leucine and tryptophan (cytosol to extracellular) (MAR05526)
   leucine [cytosol] + tryptophan [extracellular] <-> leucine [extracellular] + tryptophan [cytosol]
   Genes: SLC7A5
   Evidence: PMID 14770309, 14770310

551. transport of leucine and phenylalanine (cytosol to extracellular) (MAR05535)
   leucine [cytosol] + phenylalanine [extracellular] <-> leucine [extracellular] + phenylalanine [cytosol]
   Genes: SLC7A5
   Evidence: PMID 14770309, 14770310

552. transport of leucine and tyrosine (cytosol to extracellular) (MAR05543)
   leucine [cytosol] + tyrosine [extracellular] <-> leucine [extracellular] + tyrosine [cytosol]
   Genes: SLC7A5
   Evidence: PMID 14770309, 14770310

553. transport of leucine and proline (cytosol to extracellular) (MAR05557)
   leucine [cytosol] + proline [extracellular] <-> leucine [extracellular] + proline [cytosol]
   Genes: SLC7A5
   Evidence: PMID 14770309, 14770310

554. transport of leucine and valine (cytosol to extracellular) (MAR05559)
   leucine [cytosol] + valine [extracellular] <-> leucine [extracellular] + valine [cytosol]
   Genes: SLC7A5
   Evidence: PMID 14770309, 14770310

555. transport of leucine and threonine (cytosol to extracellular) (MAR05560)
   leucine [cytosol] + threonine [extracellular] <-> leucine [extracellular] + threonine [cytosol]
   Genes: SLC7A5
   Evidence: PMID 14770309, 14770310

556. transport of homoserine and leucine (cytosol to extracellular) (MAR05561)
   homoserine [cytosol] + leucine [extracellular] <-> homoserine [extracellular] + leucine [cytosol]
   Genes: SLC7A5
   Evidence: PMID 14770309, 14770310

557. transport of homoserine (cytosol to extracellular) (MAR05441)
   homoserine [cytosol] <-> homoserine [extracellular]
   Genes: SLC43A1
   Evidence: PMID 12930836, 16288981, 911815, 10049700, 10574970, 11389679, 11557028, 11564694, 12824232, 14574404

558. transport of homoserine and serine (cytosol to extracellular) (MAR05510)
   homoserine [cytosol] + serine [extracellular] <-> homoserine [extracellular] + serine [cytosol]
   Genes: SLC7A5
   Evidence: PMID 14770309, 14770310

559. transport of homoserine and methionine (cytosol to extracellular) (MAR05521)
   homoserine [cytosol] + methionine [extracellular] <-> homoserine [extracellular] + methionine [cytosol]
   Genes: SLC7A5
   Evidence: PMID 14770309, 14770310

560. transport of homoserine and tryptophan (cytosol to extracellular) (MAR05531)
   homoserine [cytosol] + tryptophan [extracellular] <-> homoserine [extracellular] + tryptophan [cytosol]
   Genes: SLC7A5
   Evidence: PMID 14770309, 14770310

561. transport of homoserine and phenylalanine (cytosol to extracellular) (MAR05540)
   homoserine [cytosol] + phenylalanine [extracellular] <-> homoserine [extracellular] + phenylalanine [cytosol]
   Genes: SLC7A5
   Evidence: PMID 14770309, 14770310

562. transport of homoserine and tyrosine (cytosol to extracellular) (MAR05548)
   homoserine [cytosol] + tyrosine [extracellular] <-> homoserine [extracellular] + tyrosine [cytosol]
   Genes: SLC7A5
   Evidence: PMID 14770309, 14770310

563. transport of homoserine and proline (cytosol to extracellular) (MAR05566)
   homoserine [cytosol] + proline [extracellular] <-> homoserine [extracellular] + proline [cytosol]
   Evidence: PMID 14770309, 14770310

564. transport of homoserine and valine (cytosol to extracellular) (MAR05573)
   homoserine [cytosol] + valine [extracellular] <-> homoserine [extracellular] + valine [cytosol]
   Genes: SLC7A5
   Evidence: PMID 14770309, 14770310

565. transport of homoserine and threonine (cytosol to extracellular) (MAR05575)
   homoserine [cytosol] + threonine [extracellular] <-> homoserine [extracellular] + threonine [cytosol]
   Evidence: PMID 14770309, 14770310

566. transport of homoserine and isoleucine (cytosol to extracellular) (MAR05577)
   homoserine [cytosol] + isoleucine [extracellular] <-> homoserine [extracellular] + isoleucine [cytosol]
   Genes: SLC7A5
   Evidence: PMID 14770309, 14770310

567. transport of homoserine and serine (cytosol to extracellular) (MAR05800)
   homoserine [extracellular] + Na+ [extracellular] + serine [cytosol] -> homoserine [cytosol] + Na+ [cytosol] + serine [extracellular]
   Evidence: PMID 14770309, 14770310

568. transport of homoserine and serine (cytosol to extracellular) (MAR05645)
   homoserine [cytosol] + Na+ [extracellular] + serine [extracellular] -> homoserine [extracellular] + Na+ [cytosol] + serine [cytosol]
   Genes: SLC7A5
   Evidence: PMID 14770309, 14770310

569. transport of homoserine and proline (cytosol to extracellular) (MAR05807)
   homoserine [extracellular] + Na+ [extracellular] + proline [cytosol] -> homoserine [cytosol] + Na+ [cytosol] + proline [extracellular]
   Evidence: PMID 14770309, 14770310

570. transport of homoserine and methionine (cytosol to extracellular) (MAR05660)
   homoserine [cytosol] + methionine [extracellular] + Na+ [extracellular] -> homoserine [extracellular] + methionine [cytosol] + Na+ [cytosol]
   Genes: SLC7A5
   Evidence: PMID 14770309, 14770310

571. transport of homoserine and threonine (cytosol to extracellular) (MAR05810)
   homoserine [extracellular] + Na+ [extracellular] + threonine [cytosol] -> homoserine [cytosol] + Na+ [cytosol] + threonine [extracellular]
   Evidence: PMID 14770309, 14770310

572. transport of homoserine and tryptophan (cytosol to extracellular) (MAR05675)
   homoserine [cytosol] + Na+ [extracellular] + tryptophan [extracellular] -> homoserine [extracellular] + Na+ [cytosol] + tryptophan [cytosol]
   Genes: SLC7A5
   Evidence: PMID 14770309, 14770310

573. transport of homoserine and lysine (cytosol to extracellular) (MAR05897)
   homoserine [extracellular] + lysine [cytosol] + Na+ [extracellular] -> homoserine [cytosol] + lysine [extracellular] + Na+ [cytosol]
   Genes: SLC7A6
   Evidence: PMID 14770309, 14770310

574. transport of homoserine and phenylalanine (cytosol to extracellular) (MAR05690)
   homoserine [cytosol] + Na+ [extracellular] + phenylalanine [extracellular] -> homoserine [extracellular] + Na+ [cytosol] + phenylalanine [cytosol]
   Evidence: PMID 14770309, 14770310

575. transport of homoserine and ornithine (cytosol to extracellular) (MAR05899)
   homoserine [extracellular] + Na+ [extracellular] + ornithine [cytosol] -> homoserine [cytosol] + Na+ [cytosol] + ornithine [extracellular]
   Genes: SLC7A6
   Evidence: PMID 14770309, 14770310

576. transport of homoserine and tyrosine (cytosol to extracellular) (MAR05705)
   homoserine [cytosol] + Na+ [extracellular] + tyrosine [extracellular] -> homoserine [extracellular] + Na+ [cytosol] + tyrosine [cytosol]
   Evidence: PMID 14770309, 14770310